One subsystem of ecoli_k12_genome (kshitijtandon/fisabio-gapseq-workshop), a genome-scale metabolic model of an organism or community that the file does not name: 3 reactions and 1 gene.

1. rxn03721, EC 3.1.8.1
   H2O + DNTP <=> H+ + PNP + DETP  (cytosol)
   Genes: NP_418289.1
   KEGG R05421; MetaNetX MNXR109569

2. rxn03837, EC 3.1.8.1
   H2O + Paraoxon <=> H+ + PNP + Diethylphosphoric acid  (cytosol)
   Genes: NP_418289.1
   KEGG R05548; MetaNetX MNXR109675

3. rxn11584, EC 3.1.8.1
   H2O + Aryl dialkyl phosphate <=> H+ + Phenol + Dialkyl phosphate  (cytosol)
   Genes: NP_418289.1
   KEGG R03979; MetaNetX MNXR108565

Subsystem: paraoxon degradation